Pentose phosphate pathway - Brachyspira hyodysenteriae JR80
KEGG pathway bhyj00030
Organism: Brachyspira hyodysenteriae JR80 (Prokaryotes > Bacteria > Spirochaetota > Brachyspira)
Genes are placed on KEGG's reference pathway by orthology. The organism may not use every step.
Only part of this genome's gene assignments is listed here.
Class: Metabolism > Carbohydrate metabolism

Pentose phosphate pathway, non-oxidative phase, fructose-6P => ribose-5P (module M00007, complete in this genome):
1. D-Fructose 6-phosphate + D-Glyceraldehyde 3-phosphate <=> D-Erythrose 4-phosphate + D-Xylulose 5-phosphate (R01067, EC 2.2.1.1). Catalysed by transketolase: JR80WH_002551.
2. D-Erythrose 4-phosphate + D-Fructose 6-phosphate <=> Sedoheptulose 7-phosphate + D-Glyceraldehyde 3-phosphate. Sedoheptulose 7-phosphate + D-Glyceraldehyde 3-phosphate <=> D-Erythrose 4-phosphate + D-Fructose 6-phosphate (R08575, EC 2.2.1.2). Catalysed by transaldolase: fsa (JR80WH_001786).
3. Sedoheptulose 7-phosphate + D-Glyceraldehyde 3-phosphate <=> D-Ribose 5-phosphate + D-Xylulose 5-phosphate (R01641, EC 2.2.1.1). Catalysed by transketolase: JR80WH_002551.
4. D-Xylulose 5-phosphate <=> D-Ribulose 5-phosphate. Reaction R01529.
5. D-Ribulose 5-phosphate <=> D-Ribose 5-phosphate. D-Ribose 5-phosphate <=> D-Ribulose 5-phosphate (R01056, EC 5.3.1.6). Catalysed by ribose 5-phosphate isomerase B: rpiB (JR80WH_000800).

Further reactions:
D-Fructose 6-phosphate => D-Fructose 1,6-bisphosphate. ATP + D-Fructose 6-phosphate <=> ADP + D-Fructose 1,6-bisphosphate (R00756, EC 2.7.1.11). Catalysed by 6-phosphofructokinase 1: pfkA (JR80WH_002262).
D-Ribose 5-phosphate <=> 5-Phospho-alpha-D-ribose 1-diphosphate. ATP + D-Ribose 5-phosphate <=> AMP + 5-Phospho-alpha-D-ribose 1-diphosphate (R01049, EC 2.7.6.1). Catalysed by ribose-phosphate pyrophosphokinase: JR80WH_002298.
D-Fructose 1,6-bisphosphate => D-Fructose 6-phosphate. D-Fructose 1,6-bisphosphate + H2O <=> D-Fructose 6-phosphate + Orthophosphate (R00762, EC 3.1.3.11). Catalysed by fructose-1,6-bisphosphatase III: JR80WH_001476.
D-Ribose <=> D-Ribose 5-phosphate. ATP + D-Ribose <=> ADP + D-Ribose 5-phosphate (R01051, EC 2.7.1.15). Catalysed by ribokinase: rbsK (JR80WH_002123).
2-Deoxy-D-ribose 5-phosphate <=> D-Glyceraldehyde 3-phosphate. 2-Deoxy-D-ribose 5-phosphate <=> D-Glyceraldehyde 3-phosphate + Acetaldehyde (R01066, EC 4.1.2.4). Catalysed by deoxyribose-phosphate aldolase: deoC (JR80WH_001310).
Deoxyribose <=> 2-Deoxy-D-ribose 5-phosphate. 2-Deoxy-D-ribose 5-phosphate + ADP <=> Deoxyribose + ATP (R02750, EC 2.7.1.15). Catalysed by ribokinase: rbsK.

Modules complete in this genome:
PRPP biosynthesis, ribose-5P => PRPP (M00005)
Pentose phosphate pathway, non-oxidative phase, fructose-6P => ribose-5P (M00007)
